Aminosugar metabolism in Staphylococcus aureus M1223
Subsystem of AGORA2 Staphylococcus aureus M1223, a genome-scale metabolic model of Staphylococcus aureus M1223, version 2.01. It holds 13 reactions and 16 genes.

1. N-Acetylneuraminate lyase (ACNML), EC 4.1.3.3
   N-acetylneuraminate => N-acetyl-D-mannosamine + Pyruvate  (cytosol)
   Genes: WWA_RS08355

2. N-Acetyl-D-Mannosamine Kinase (AMANK), EC 2.7.1.60
   N-acetyl-D-mannosamine + ATP => N-acetyl-D-mannosamine 6-phosphate(2-) + ADP + H+  (cytosol)
   Genes: WWA_RS08360

3. N-acetylmannosamine 6-phosphate epimerase (AMANAPEr), EC 5.1.3.9
   N-acetyl-D-mannosamine 6-phosphate(2-) <=> N-acetyl-D-glucosamine 6-phosphate(2-)  (cytosol)
   Genes: WWA_RS08370

4. N-Acetylglucosamine-6-Phosphate Deacetylase (AGDC), EC 3.5.1.25
   N-acetyl-D-glucosamine 6-phosphate(2-) + H2O => Acetate + D-Glucosamine 6-phosphate  (cytosol)
   Genes: WWA_RS10425

5. Glucosamine-6-Phosphate Deaminase (G6PDA), EC 3.5.99.6
   D-Glucosamine 6-phosphate + H2O => D-Fructose 6-phosphate + Ammonium  (cytosol)
   Genes: WWA_RS09740

6. Glutamine-Fructose-6-Phosphate Transaminase (GF6PTA), EC 2.6.1.16
   D-Fructose 6-phosphate + L-glutamine => D-Glucosamine 6-phosphate + L-glutamate  (cytosol)
   Genes: 1169268.3.2763.peg

7. UDP-N-acetyl-D-glucosamine 2-epimerase (Hydrolysis) (UAG2EMA), EC 3.2.1.183, 5.1.3.14, 5.1.3.7
   H2O + UDP-N-acetyl-alpha-D-glucosamine(2-) <=> N-acetyl-D-mannosamine + H+ + UDP  (cytosol)
   Genes: WWA_RS17815 or WWA_RS07640 or WWA_RS07595

8. UDP-N-Acetylglucosamine Diphosphorylase (UAGDP), EC 2.7.7.23
   N-Acetyl-D-glucosamine 1-phosphate + H+ + UTP => Diphosphate + UDP-N-acetyl-alpha-D-glucosamine(2-)  (cytosol)
   Genes: 1169268.3.1044_5_4.peg

9. UDP-N-acetylglucosamine 2-epimerase (UAG2E), EC 5.1.3.14
   UDP-N-acetyl-alpha-D-glucosamine(2-) <=> UDP-N-acetyl-D-mannosamine  (cytosol)
   Genes: WWA_RS07595 or WWA_RS17815 or WWA_RS07640

10. beta-1,4-N-acetylmannosaminyltransferase (UACMAMAT), EC 2.4.1.187
   UDP-N-acetyl-D-mannosamine + Undecaprenyl diphospho N-acetyl-glucosamine <=> N-Acetyl-beta-D-mannosaminyl-1,4-N-acetyl-D- glucosaminyldiphosphoundecaprenol + H+ + UDP  (cytosol)
   Genes: WWA_RS10105

11. UDP-N-acetyl-D-mannosamine oxidoreductase (UACMAMO), EC 1.1.1.336
   H2O + 2 NAD+ + UDP-N-acetyl-D-mannosamine => 3 H+ + 2 NADH + UDP-N-acetyl-D-mannosaminouronate  (cytosol)
   Genes: WWA_RS07635

12. UDP-N-Acetylglucosamine 4-Epimerase (UAG4E), EC 5.1.3.7
   UDP-N-acetyl-alpha-D-glucosamine(2-) <=> UDP-N-acetyl-D-galactosamine(2-)  (cytosol)
   Genes: WWA_RS07460 or WWA_RS07630

13. UDP-N-acetylglucosamine 1-carboxyvinyltransferase (EC 2.5.1.7) (UAGCVT_r)
   Phosphoenolpyruvate + UDP-N-acetyl-alpha-D-glucosamine(2-) <=> phosphate + UDP-N-acetyl-3-O-(1-carboxyvinyl)-D-glucosamine  (cytosol)
   Genes: WWA_RS17880 or WWA_RS17760

Genes: WWA_RS08355, WWA_RS10425, WWA_RS08370, WWA_RS08360, WWA_RS09740, 1169268.3.2763.peg, WWA_RS10105, WWA_RS07635, WWA_RS07595, WWA_RS17815, WWA_RS07640, WWA_RS07460, WWA_RS07630, WWA_RS17880, WWA_RS17760, 1169268.3.1044_5_4.peg